One subsystem of blankName (saracardoso/Metabolic_Models), a genome-scale metabolic model of Homo sapiens: 3 reactions and 1 gene.

- H2O + dephospho-CoA -> AMP + 2 H+ + phosphopantetheine in the extracellular. Pyrophasphatase (Dephospho Coenzyme A, Extracellular), no gene assigned. Closed in the default model.
- H2O + phosphopantetheine -> Pi + pantetheine in the extracellular. Phosphatase, Extracellular, no gene assigned. Closed in the default model.
- ATP + cysteine + D-4-phosphopantothenate -> (R)-4-phosphopantothenoyl-cysteine + AMP + H+ + PPi in the cytosol. Phosphopantothenate-Cysteine Ligase (EC 3.1.3.4), encoded by PPCS. Closed in the default model.

Subsystem: CoA synthesis